Exchange and demand reactions in Saccharomyces cerevisiae S288C
Subsystem of Results_151012_ethanol_0.25_iMM904_NADcorrected_1127_FTHFLm_g_m_n_c (tlawrence3/Tasmanian-Devil), a genome-scale metabolic model of Saccharomyces cerevisiae S288C. It holds 105 reactions.

Boundary reactions, extracellular space, both ways: 1 3 beta D Glucan; 2_Hydroxybutyrate; 2_methylbutyraldehyde; 2 methyl 1 butanol; 2_methylpropanal; 2_phenylethanol; 3 Carboxy 3 hydroxy 4 methylpentanoate; 3_Methylbutanal; S 3 Methyl 2 oxopentanoate; 4_Aminobutanoate; 4_Aminobenzoate; 5 Amino 4 oxopentanoate; L_Arabinitol; Acetate; Acetaldehyde; Adenine; Adenosine; 2_Oxoglutarate; L_Alanine; Allantoin; Allantoate; S Adenosyl L methionine; L_Arabinose; L_Arginine; L_Asparagine; L_Aspartate; R R 2 3 Butanediol; Citrate; CO2; Cytosine; L_Cysteine; Cytidine; Deoxyadenosine; Deoxycytidine; Deoxyguanosine; Deoxyinosine; dTTP; Deoxyuridine; episterol; Ethanol; Formate; Fumarate; D_Galactose; D_Galacturonate; D Glucosamine 6 phosphate; Glycolaldehyde; D_Glucose; L_Glutamine; L_Glutamate; Glyoxylate; Glycine; Glycerol; Guanosine; Oxidized_glutathione; Guanine; L_Histidine; Hypoxanthine; Isoamyl_alcohol; isobutyl_alcohol; Indole 3 acetaldehyde; L_Isoleucine; Indole 3 ethanol; Inosine; D_Lactate; L_Lactate; L_Leucine; L_Lysine; L_Malate; Maltose; Melibiose; L_Methionine; Nicotinamide adenine dinucleotide phosphate; NMN; Oxaloacetate; Ornithine; Phenylacetaldehyde; Adenosine 3 5 bisphosphate; Pectin; L_Phenylalanine; R Pantothenate; L_Proline; Putrescine; Pyruvate; D_Ribose; Riboflavin; D_Sorbitol; L_Sorbitol; L_Serine; L_Sorbose; Succinate; Thiamin; L_Threonine; Thymine; Thymidine; Trehalose; L_Tryptophan; L_Tyrosine; Urea; Uridine; L_Valine; Xanthine; Xanthosine; D_Xylose; Xylitol; zymosterol.